type I lipoteichoic acid biosynthesis (S. aureus) in an organism or community that the file does not name
Subsystem of filtered-Reactions.tbl (DriesClose/Validation-PaRMMoSaHN), a genome-scale metabolic model of an organism or community that the file does not name. It holds 44 reactions and 4 genes.

- UTP + Glucose-1-phosphate ⇌ PPi + UDP-glucose in the cytosol. UTP:alpha-D-glucose-1-phosphate uridylyltransferase (EC 2.7.7.64, 2.7.7.9), encoded by KDHFCO_05835.
- ATP + 1,2-Diacyl-sn-glycerol ⇌ ADP + 1,2-diacyl-sn-glycerol 3-phosphate in the cytosol. ATP:1,2-diacylglycerol 3-phosphotransferase (EC 2.7.1.107), encoded by KDHFCO_02315.
- CTP + 1,2-diacyl-sn-glycerol 3-phosphate ⇌ PPi + H+ + CDP-diacylglycerol in the cytosol. CTP:phosphatidate cytidyltransferase (EC 2.7.7.41), encoded by KDHFCO_12530.
- Glycerol-3-phosphate + CDP-diacylglycerol ⇌ CMP + Phosphatidylglycerophosphate in the cytosol. CDPdiacylglycerol:sn-glycerol-3-phosphate 3-phosphatidyltransferase (EC 2.7.8.5), encoded by KDHFCO_11555.
- ATP + 1,2-Diacyl-sn-glycerol didodecanoyl → ADP + 1,2-didodecanoyl-sn-glycerol 3-phosphate in the cytosol. diacylglycerol kinase (n-C12:0) (EC 2.7.1.107), encoded by KDHFCO_02315.
- CTP + 1,2-didodecanoyl-sn-glycerol 3-phosphate → PPi + H+ + CDP-1,2-didodecanoylglycerol in the cytosol. CDP-diacylglycerol synthetase (n-C12:0) (EC 2.7.7.41), encoded by KDHFCO_12530.
- Glycerol-3-phosphate + CDP-1,2-didodecanoylglycerol → CMP + Phosphatidylglycerophosphate didodecanoyl in the cytosol. Phosphatidylglycerol synthase (n-C12:0) (EC 2.7.8.5), encoded by KDHFCO_11555.
- ATP + 1,2-Diacyl-sn-glycerol ditetradecanoyl → ADP + 1,2-ditetradecanoyl-sn-glycerol 3-phosphate in the cytosol. diacylglycerol kinase (n-C14:0) (EC 2.7.1.107), encoded by KDHFCO_02315.
- CTP + 1,2-ditetradecanoyl-sn-glycerol 3-phosphate → PPi + H+ + CDP-1,2-ditetradecanoylglycerol in the cytosol. CDP-diacylglycerol synthetase (n-C14:0) (EC 2.7.7.41), encoded by KDHFCO_12530.
- Glycerol-3-phosphate + CDP-1,2-ditetradecanoylglycerol → CMP + Phosphatidylglycerophosphate ditetradecanoyl in the cytosol. Phosphatidylglycerol synthase (n-C14:0) (EC 2.7.8.5), encoded by KDHFCO_11555.
- ATP + 1,2-Diacyl-sn-glycerol ditetradec-7-enoyl → ADP + 1,2-ditetradec-7-enoyl-sn-glycerol 3-phosphate in the cytosol. diacylglycerol kinase (n-C14:1) (EC 2.7.1.107), encoded by KDHFCO_02315.
- CTP + 1,2-ditetradec-7-enoyl-sn-glycerol 3-phosphate → PPi + H+ + CDP-1,2-ditetradec-7-enoylglycerol in the cytosol. CDP-diacylglycerol synthetase (n-C14:1) (EC 2.7.7.41), encoded by KDHFCO_12530.
- Glycerol-3-phosphate + CDP-1,2-ditetradec-7-enoylglycerol → CMP + Phosphatidylglycerophosphate ditetradec-7-enoyl in the cytosol. Phosphatidylglycerol synthase (n-C14:1) (EC 2.7.8.5), encoded by KDHFCO_11555.
- ATP + 1,2-Diacyl-sn-glycerol dihexadecanoyl → ADP + 1,2-dihexadecanoyl-sn-glycerol 3-phosphate in the cytosol. diacylglycerol kinase (n-C16:0) (EC 2.7.1.107), encoded by KDHFCO_02315.
- CTP + 1,2-dihexadecanoyl-sn-glycerol 3-phosphate → PPi + H+ + CDP-1,2-dihexadecanoylglycerol in the cytosol. CDP-diacylglycerol synthetase (n-C16:0) (EC 2.7.7.41), encoded by KDHFCO_12530.
- Glycerol-3-phosphate + CDP-1,2-dihexadecanoylglycerol → CMP + Phosphatidylglycerophosphate dihexadecanoyl in the cytosol. Phosphatidylglycerol synthase (n-C16:0) (EC 2.7.8.5), encoded by KDHFCO_11555.
- ATP + 1,2-Diacyl-sn-glycerol dihexadec-9-enoyl → ADP + 1,2-dihexadec-9-enoyl-sn-glycerol 3-phosphate in the cytosol. diacylglycerol kinase (n-C16:1) (EC 2.7.1.107), encoded by KDHFCO_02315.
- CTP + 1,2-dihexadec-9-enoyl-sn-glycerol 3-phosphate → PPi + H+ + CDP-1,2-dihexadec-9-enoylglycerol in the cytosol. CDP-diacylglycerol synthetase (n-C16:1) (EC 2.7.7.41), encoded by KDHFCO_12530.
- Glycerol-3-phosphate + CDP-1,2-dihexadec-9-enoylglycerol → CMP + Phosphatidylglycerophosphate dihexadec-9-enoyl in the cytosol. Phosphatidylglycerol synthase (n-C16:1) (EC 2.7.8.5), encoded by KDHFCO_11555.
- ATP + 1,2-Diacyl-sn-glycerol dioctadecanoyl → ADP + 1,2-dioctadecanoyl-sn-glycerol 3-phosphate in the cytosol. diacylglycerol kinase (n-C18:0) (EC 2.7.1.107), encoded by KDHFCO_02315.
- CTP + 1,2-dioctadecanoyl-sn-glycerol 3-phosphate → PPi + H+ + CDP-1,2-dioctadecanoylglycerol in the cytosol. CDP-diacylglycerol synthetase (n-C18:0) (EC 2.7.7.41), encoded by KDHFCO_12530.
- Glycerol-3-phosphate + CDP-1,2-dioctadecanoylglycerol → CMP + Phosphatidylglycerophosphate dioctadecanoyl in the cytosol. Phosphatidylglycerol synthase (n-C18:0) (EC 2.7.8.5), encoded by KDHFCO_11555.
- ATP + 1,2-Diacyl-sn-glycerol dioctadec-11-enoyl → ADP + 1,2-dioctadec-11-enoyl-sn-glycerol 3-phosphate in the cytosol. diacylglycerol kinase (n-C18:1) (EC 2.7.1.107), encoded by KDHFCO_02315.
- CTP + 1,2-dioctadec-11-enoyl-sn-glycerol 3-phosphate → PPi + H+ + CDP-1,2-dioctadec-11-enoylglycerol in the cytosol. CDP-diacylglycerol synthetase (n-C18:1) (EC 2.7.7.41), encoded by KDHFCO_12530.
- Glycerol-3-phosphate + CDP-1,2-dioctadec-11-enoylglycerol → CMP + Phosphatidylglycerophosphate dioctadec-11-enoyl in the cytosol. Phosphatidylglycerol synthase (n-C18:1) (EC 2.7.8.5), encoded by KDHFCO_11555.
- ATP + 1,2-Diisoheptadecanoyl-sn-glycerol → ADP + 1,2-diisoheptadecanoyl-sn-glycerol 3-phosphate in the cytosol. isoheptadecanoyl-Diacylglycerol kinase (EC 2.7.1.107), encoded by KDHFCO_02315.
- CTP + 1,2-diisoheptadecanoyl-sn-glycerol 3-phosphate ⇌ PPi + H+ + CDP-1,2-diisoheptadecanoylglycerol in the cytosol. isoheptadecanoyl-phosphatidate cytidylyltransferase (EC 2.7.7.41), encoded by KDHFCO_12530.
- Glycerol-3-phosphate + CDP-1,2-diisoheptadecanoylglycerol ⇌ CMP + Diisoheptadecanoylphosphatidylglycerophosphate in the cytosol. isoheptadecanoyl-CDPdiacylglycerol:sn-glycerol-3-phosphate 3-phosphatidyltransferase (EC 2.7.8.5), encoded by KDHFCO_11555.
- ATP + 1,2-Dianteisoheptadecanoyl-sn-glycerol → ADP + 1,2-dianteisoheptadecanoyl-sn-glycerol 3-phosphate in the cytosol. anteisoheptadecanoyl-Diacylglycerol kinase (EC 2.7.1.107), encoded by KDHFCO_02315.
- CTP + 1,2-dianteisoheptadecanoyl-sn-glycerol 3-phosphate ⇌ PPi + H+ + CDP-1,2-dianteisoheptadecanoylglycerol in the cytosol. anteisoheptadecanoyl-phosphatidate cytidylyltransferase (EC 2.7.7.41), encoded by KDHFCO_12530.
- Glycerol-3-phosphate + CDP-1,2-dianteisoheptadecanoylglycerol ⇌ CMP + Dianteisoheptadecanoylphosphatidylglycerophosphate in the cytosol. anteisoheptadecanoyl-CDPdiacylglycerol:sn-glycerol-3-phosphate 3-phosphatidyltransferase (EC 2.7.8.5), encoded by KDHFCO_11555.
- ATP + 1,2-Diisotetradecanoyl-sn-glycerol → ADP + 1,2-diisotetradecanoyl-sn-glycerol 3-phosphate in the cytosol. isotetradecanoyl-Diacylglycerol kinase (EC 2.7.1.107), encoded by KDHFCO_02315.
- CTP + 1,2-diisotetradecanoyl-sn-glycerol 3-phosphate ⇌ PPi + H+ + CDP-1,2-diisotetradecanoylglycerol in the cytosol. isotetradecanoyl-phosphatidate cytidylyltransferase (EC 2.7.7.41), encoded by KDHFCO_12530.
- Glycerol-3-phosphate + CDP-1,2-diisotetradecanoylglycerol ⇌ CMP + Diisotetradecanoylphosphatidylglycerophosphate in the cytosol. isotetradecanoyl-CDPdiacylglycerol:sn-glycerol-3-phosphate 3-phosphatidyltransferase (EC 2.7.8.5), encoded by KDHFCO_11555.
- ATP + 1,2-Diisopentadecanoyl-sn-glycerol → ADP + 1,2-diisopentadecanoyl-sn-glycerol 3-phosphate in the cytosol. isopentadecanoyl-Diacylglycerol kinase (EC 2.7.1.107), encoded by KDHFCO_02315.
- CTP + 1,2-diisopentadecanoyl-sn-glycerol 3-phosphate ⇌ PPi + H+ + CDP-1,2-diisopentadecanoylglycerol in the cytosol. isopentadecanoyl-phosphatidate cytidylyltransferase (EC 2.7.7.41), encoded by KDHFCO_12530.
- Glycerol-3-phosphate + CDP-1,2-diisopentadecanoylglycerol ⇌ CMP + Diisopentadecanoylphosphatidylglycerophosphate in the cytosol. isopentadecanoyl-CDPdiacylglycerol:sn-glycerol-3-phosphate 3-phosphatidyltransferase (EC 2.7.8.5), encoded by KDHFCO_11555.
- ATP + 1,2-Dianteisopentadecanoyl-sn-glycerol → ADP + 1,2-dianteisopentadecanoyl-sn-glycerol 3-phosphate in the cytosol. anteisopentadecanoyl-Diacylglycerol kinase (EC 2.7.1.107), encoded by KDHFCO_02315.
- CTP + 1,2-dianteisopentadecanoyl-sn-glycerol 3-phosphate ⇌ PPi + H+ + CDP-1,2-dianteisopentadecanoylglycerol in the cytosol. anteisopentadecanoyl-phosphatidate cytidylyltransferase (EC 2.7.7.41), encoded by KDHFCO_12530.
- Glycerol-3-phosphate + CDP-1,2-dianteisopentadecanoylglycerol ⇌ CMP + Dianteisopentadecanoylphosphatidylglycerophosphate in the cytosol. anteisopentadecanoyl-CDPdiacylglycerol:sn-glycerol-3-phosphate 3-phosphatidyltransferase (EC 2.7.8.5), encoded by KDHFCO_11555.
- ATP + 1,2-Diisohexadecanoyl-sn-glycerol → ADP + 1,2-diisohexadecanoyl-sn-glycerol 3-phosphate in the cytosol. isohexadecanoyl-Diacylglycerol kinase (EC 2.7.1.107), encoded by KDHFCO_02315.
- CTP + 1,2-diisohexadecanoyl-sn-glycerol 3-phosphate ⇌ PPi + H+ + CDP-1,2-diisohexadecanoylglycerol in the cytosol. isohexadecanoyl-phosphatidate cytidylyltransferase (EC 2.7.7.41), encoded by KDHFCO_12530.
- Glycerol-3-phosphate + CDP-1,2-diisohexadecanoylglycerol ⇌ CMP + Diisohexadecanoylphosphatidylglycerophosphate in the cytosol. isohexadecanoyl-CDPdiacylglycerol:sn-glycerol-3-phosphate 3-phosphatidyltransferase (EC 2.7.8.5), encoded by KDHFCO_11555.
- CTP + 2-O-(3’-hydroxy)geranyl-3-O-geranyl-sn-glycerol → PPi + CDP-2-O-(3’-hydroxy)geranyl-3-O-geranyl-sn-glycerol in the cytosol. CDP-2-O-(3'-hydroxy)geranyl-3-O-geranyl-sn-glycerol synthase (EC 2.7.7.41), encoded by KDHFCO_12530.

Genes: KDHFCO_05835, KDHFCO_12530, KDHFCO_11555, KDHFCO_02315